Drug metabolism in Homo sapiens (part 3 of 4)
Subsystem of blankName (saracardoso/Metabolic_Models), a genome-scale metabolic model of Homo sapiens. It holds 572 reactions and 55 genes.

reaction | equation | compartment | EC | gene rule | PMID
MAR12403: glucuronidation of 4-OH-midazolam in enterocytes | UDP-glucuronate + 4-OH-midazolam => H+ + UDP + 4-OH-midazolam-glucuronide | endoplasmic reticulum | - | UGT2B4 or UGT2B7 or UGT1A4 | 8689807, 3196361, 8185679, 18256203, 17998299 Closed in the default model.
MAR12906: 4HMDGLUCitr | 4-OH-midazolam-glucuronide [endoplasmic reticulum] => 4-OH-midazolam-glucuronide [cytosol] | several | - | - | - Closed in the default model.
MAR12404: oxidation of midazolam to 4-OH-midazolam in hepatocytes | H+ + NADPH + O2 + Midazolam => H2O + NADP+ + 4-OH-midazolam | endoplasmic reticulum | 1.14.13.-, 1.14.14.1 | CYP3A5 or CYP3A4 | 8689807, 3196361, 8185679, 18256203, 17635335 Closed in the default model.
MAR12907: 4OHMDZitr | 4-OH-midazolam [endoplasmic reticulum] => 4-OH-midazolam [cytosol] | several | - | - | - Closed in the default model.
MAR12405: efflux of 4-OH-midazolam into hepatic vein | 4-OH-midazolam [cytosol] => 4-OH-midazolam [extracellular] | several | - | - | 18256203, 7199324 Closed in the default model.
MAR12406: oxidation of triol metabolite to 3-keto-5,6,-dihydroxy-pravastatin in hepatocytes | H+ + NADPH + O2 + triol metabolite of pravastatin => 2 H2O + NADP+ + 3-keto-5,6,-dihydroxy-pravastatin | endoplasmic reticulum | 1.14.13.- | CYP3A4 | 9929499, 1680649, 9804052, 11192474 Closed in the default model.
MAR12908: 56DHPVSitr | 3-keto-5,6,-dihydroxy-pravastatin [endoplasmic reticulum] => 3-keto-5,6,-dihydroxy-pravastatin [cytosol] | several | - | - | - Closed in the default model.
MAR12407: efflux of 3-keto-5,6,-dihydroxy-pravastatin into bile | ATP [cytosol] + H2O [cytosol] + 3-keto-5,6,-dihydroxy-pravastatin [cytosol] => ADP [cytosol] + H+ [cytosol] + Pi [cytosol] + 3-keto-5,6,-dihydroxy-pravastatin [extracellular] | several | - | ABCC2 or ABCB11 or ABCG2 | 16714062, 17177112 Closed in the default model.
MAR12408: exit of 3-keto-5,6,-dihydroxy-pravastatin into hepatic vein | 3-keto-5,6,-dihydroxy-pravastatin [cytosol] => 3-keto-5,6,-dihydroxy-pravastatin [extracellular] | several | - | - | 1680649, 11192473, 9804052, 16714062, 18563955 Closed in the default model.
MAR12412: glucuronidation of 5-hydroxy-fluvastatin | UDP-glucuronate + 5-hydroxy-fluvastatin => H+ + UDP + 5-hydroxy-fluvastatin-glucuronide | endoplasmic reticulum | - | - | 8104114 Closed in the default model.
MAR12414: oxidation of fluvastatin to 5-hydroxy-fluvastatin in hepatocytes | H+ + NADPH + O2 + fluvastatin => H2O + NADP+ + 5-hydroxy-fluvastatin | endoplasmic reticulum | 1.14.13.-, 1.14.14.1 | CYP2D6 or CYP2C9 or CYP2C8 or CYP3A4 | 10064574, 11368292, 8104114, 9804052 Closed in the default model.
MAR12444: glucuronidation of 6-hydroxy-fluvastatin | UDP-glucuronate + 5-hydroxy-fluvastatin => H+ + UDP + 6-hydroxy-fluvastatin-glucuronide | endoplasmic reticulum | - | - | 8104114 Closed in the default model.
MAR12910: 5OHFVSitr | 5-hydroxy-fluvastatin [endoplasmic reticulum] => 5-hydroxy-fluvastatin [cytosol] | several | - | - | - Closed in the default model.
MAR12415: efflux of 5-hydroxy-fluvastatin into bile for excretion into faeces | ATP [cytosol] + H2O [cytosol] + 5-hydroxy-fluvastatin [cytosol] => ADP [cytosol] + H+ [cytosol] + Pi [cytosol] + 5-hydroxy-fluvastatin [extracellular] | several | - | - | - Closed in the default model.
MAR12416: excretion of 6-alpha-OH-gliclazide into bile | ATP [cytosol] + H2O [cytosol] + 6-alpha-OH-gliclazide [cytosol] => ADP [cytosol] + H+ [cytosol] + Pi [cytosol] + 6-alpha-OH-gliclazide [extracellular] | several | - | - | 1794262 Closed in the default model.
MAR12417: oxidation of gliclazide to 6-alpha-OH-gliclazide in hepatocytes | H+ + NADPH + O2 + Gliclazide => H2O + NADP+ + 6-alpha-OH-gliclazide | endoplasmic reticulum | - | - | 18204476, 1794262, 17517049, 8825191, 3984386 Closed in the default model.
MAR12912: 6AHGLZitr | 6-alpha-OH-gliclazide [endoplasmic reticulum] => 6-alpha-OH-gliclazide [cytosol] | several | - | - | - Closed in the default model.
MAR12418: excretion of 6-alpha-OH-gliclazide into hepatic vein | 6-alpha-OH-gliclazide [cytosol] => 6-alpha-OH-gliclazide [extracellular] | several | - | - | 8825191 Closed in the default model.
MAR12419: excretion of 6-beta-OH-gliclazide into bile | ATP [cytosol] + H2O [cytosol] + 6-beta-OH-gliclazide [cytosol] => ADP [cytosol] + H+ [cytosol] + Pi [cytosol] + 6-beta-OH-gliclazide [extracellular] | several | - | - | 1794262 Closed in the default model.
MAR12420: excretion of 6-beta-OH-gliclazide-glucuronide into bile | ATP [cytosol] + H2O [cytosol] + 6-beta-OH-gliclazide-glucuronide [cytosol] => ADP [cytosol] + H+ [cytosol] + Pi [cytosol] + 6-beta-OH-gliclazide-glucuronide [extracellular] | several | - | - | 1794262 Closed in the default model.
MAR12421: glucuronidation of 6-beta-OH-gliclazide-glucuronide in hepatocytes | UDP-glucuronate + 6-beta-OH-gliclazide => H+ + UDP + 6-beta-OH-gliclazide-glucuronide | endoplasmic reticulum | - | - | 3984386 Closed in the default model.
MAR12913: 6BHGLZGLCitr | 6-beta-OH-gliclazide-glucuronide [endoplasmic reticulum] => 6-beta-OH-gliclazide-glucuronide [cytosol] | several | - | - | - Closed in the default model.
MAR12422: excretion of 6-beta-OH-gliclazide-glucuronide into hepatic vein | 6-beta-OH-gliclazide-glucuronide [cytosol] => 6-beta-OH-gliclazide-glucuronide [extracellular] | several | - | - | 8825191 Closed in the default model.
MAR12423: oxidation of gliclazide to 6-beta-OH-gliclazide in hepatocytes | H+ + NADPH + O2 + Gliclazide => H2O + NADP+ + 6-beta-OH-gliclazide | endoplasmic reticulum | 1.14.13.-, 1.14.14.1 | CYP2D6 or CYP2C9 or CYP2C8 or CYP2C19 | 18204476, 1794262, 17517049, 8825191, 3984386 Closed in the default model.
MAR13013: 6BHGLZitr | 6-beta-OH-gliclazide [endoplasmic reticulum] => 6-beta-OH-gliclazide [cytosol] | several | - | - | - Closed in the default model.
MAR12424: excretion of 6-beta-OH-gliclazide into hepatic vein | 6-beta-OH-gliclazide [cytosol] => 6-beta-OH-gliclazide [extracellular] | several | - | - | 8825191 Closed in the default model.
MAR12427: oxidation of 6-exomethylene simvastatin to 6-beta-hydroxy carboxy simvastatin lactone form | NADPH + 2 O2 + 6'-exomethylene-simvastatin-lactone form => H2O2 + NADP+ + 6'-beta-carboxy-simvastatin-lactone form | endoplasmic reticulum | 1.14.13.-, 1.14.14.1 | CYP2D6 or CYP3A5 or CYP2C8 or CYP3A4 | 9321523, 9804052, 1976071, 1971563, 15998357, 9217719, 16388406 Closed in the default model.
MAR12428: efflux of 6-epipravastatin into bile | ATP [cytosol] + H2O [cytosol] + 6-epipravastatin [cytosol] => ADP [cytosol] + H+ [cytosol] + Pi [cytosol] + 6-epipravastatin [extracellular] | several | - | ABCC2 or ABCB11 or ABCG2 | 16714062, 17177112 Closed in the default model.
MAR12431: uptake of 6-epi-pravastatin by hepatocytes | HCO3- [cytosol] + 6-epipravastatin [extracellular] => HCO3- [extracellular] + 6-epipravastatin [cytosol] | several | - | SLCO1B1 or SLCO2B1 | 17177112 Closed in the default model.
MAR12429: 6-epi-pravastatin exit into portal blood | 6-epipravastatin [cytosol] => 6-epipravastatin [extracellular] | several | - | - | 11192473 Closed in the default model.
MAR12430: isomerization of pravastatin to 6-epi-pravastatin in hepatocytes | pravastatin => 6-epipravastatin | cytosol | - | - | 9929499, 1680649, 11192473, 9804052 Closed in the default model.
MAR12436: oxidation of 6-exomethylene simvastatin to 6-beta-hydroxy methyl simvastatin | H+ + H2O + NADPH + O2 + 6'-exomethylene-simvastatin-lactone form => H2O2 + NADP+ + 6'-beta-hydroxy-methyl-simvastatin-lactone form | endoplasmic reticulum | 1.14.13.-, 1.14.14.1 | CYP2D6 or CYP3A5 or CYP2C8 or CYP3A4 | 9321523, 9804052, 1976071, 1971563, 15998357, 9217719, 16388406 Closed in the default model.
MAR12437: conversion of 6-beta-hydroxy simvastatin lactone to acid form | H2O + 6'-beta-hydroxy simvastatin lactone => H+ + 6'-beta-hydroxy simvastatin acid | cytosol | 3.1.1.2 | PON3 | 1976071, 9321523 Closed in the default model.
MAR12438: efflux of 6-beta-hydroxy simvastatin acid into bile | ATP [cytosol] + H2O [cytosol] + 6'-beta-hydroxy simvastatin acid [cytosol] => ADP [cytosol] + H+ [cytosol] + Pi [cytosol] + 6'-beta-hydroxy simvastatin acid [extracellular] | several | - | - | - Closed in the default model.
MAR12439: oxidation of simvastatin to 6-beta-hydroxy simvastatin | H+ + NADPH + O2 + simvastatin lactone form => H2O + NADP+ + 6'-beta-hydroxy simvastatin lactone | endoplasmic reticulum | 1.14.13.-, 1.14.14.1 | CYP2D6 or CYP3A5 or CYP2C8 or CYP3A4 | 9321523, 9804052, 1976071, 1971563, 15998357, 9217719, 16388406 Closed in the default model.
MAR12918: 6HSMVitr | 6'-beta-hydroxy simvastatin lactone [endoplasmic reticulum] => 6'-beta-hydroxy simvastatin lactone [cytosol] | several | - | - | - Closed in the default model.
MAR12443: oxidation of simvastatin to 6-exomethylene lactone form | H+ + NADPH + O2 + simvastatin lactone form => 2 H2O + NADP+ + 6'-exomethylene-simvastatin-lactone form | endoplasmic reticulum | 1.14.13.-, 1.14.14.1 | CYP2D6 or CYP3A5 or CYP2C8 or CYP3A4 | 9321523, 9804052, 1976071, 1971563, 15998357, 9217719, 16388406 Closed in the default model.
MAR12446: oxidation of fluvastatin to 6-hydroxy-fluvastatin in hepatocytes | H+ + NADPH + O2 + fluvastatin => H2O + NADP+ + 6-hydroxy-fluvastatin | endoplasmic reticulum | 1.14.13.- | CYP2C9 | 10064574, 11368292, 8104114, 9804052 Closed in the default model.
MAR12448: excretion of 7-alpha-OH-gliclazide into bile | ATP [cytosol] + H2O [cytosol] + 7-alpha-OH-gliclazide [cytosol] => ADP [cytosol] + H+ [cytosol] + Pi [cytosol] + 7-alpha-OH-gliclazide [extracellular] | several | - | - | 1794262 Closed in the default model.
MAR12449: oxidation of gliclazide to 7-alpha-OH-gliclazide in hepatocytes | H+ + NADPH + O2 + Gliclazide => H2O + NADP+ + 7-alpha-OH-gliclazide | endoplasmic reticulum | - | - | 18204476, 1794262, 17517049, 8825191, 3984386 Closed in the default model.
MAR12923: 7AHGLZitr | 7-alpha-OH-gliclazide [endoplasmic reticulum] => 7-alpha-OH-gliclazide [cytosol] | several | - | - | - Closed in the default model.
MAR12450: excretion of 7-alpha-OH-gliclazide into hepatic vein | 7-alpha-OH-gliclazide [cytosol] => 7-alpha-OH-gliclazide [extracellular] | several | - | - | 8825191 Closed in the default model.
MAR12451: excretion of 7-beta-OH-gliclazide into bile | ATP [cytosol] + H2O [cytosol] + 7-beta-OH-gliclazide [cytosol] => ADP [cytosol] + H+ [cytosol] + Pi [cytosol] + 7-beta-OH-gliclazide [extracellular] | several | - | - | 1794262 Closed in the default model.
MAR12452: excretion of 7-beta-OH-gliclazide-glucuronide into bile | ATP [cytosol] + H2O [cytosol] + 7-beta-OH-gliclazide-glucuronide [cytosol] => ADP [cytosol] + H+ [cytosol] + Pi [cytosol] + 7-beta-OH-gliclazide-glucuronide [extracellular] | several | - | - | 1794262 Closed in the default model.
MAR12453: glucuronidation of 7-beta-OH-gliclazide-glucuronide in hepatocytes | UDP-glucuronate + 7-beta-OH-gliclazide => H+ + UDP + 7-beta-OH-gliclazide-glucuronide | endoplasmic reticulum | - | - | 3984386 Closed in the default model.
MAR12924: 7BHGLZGLCitr | 7-beta-OH-gliclazide-glucuronide [endoplasmic reticulum] => 7-beta-OH-gliclazide-glucuronide [cytosol] | several | - | - | - Closed in the default model.
MAR12454: excretion of 7-beta-OH-gliclazide-glucuronide into hepatic vein | 7-beta-OH-gliclazide-glucuronide [cytosol] => 7-beta-OH-gliclazide-glucuronide [extracellular] | several | - | - | 8825191 Closed in the default model.
MAR12455: oxidation of gliclazide to 7-beta-OH-gliclazide in hepatocytes | H+ + NADPH + O2 + Gliclazide => H2O + NADP+ + 7-beta-OH-gliclazide | endoplasmic reticulum | 1.14.13.-, 1.14.14.1 | CYP2C9 or CYP2C8 or CYP2C19 | 18204476, 1794262, 17517049, 8825191, 3984386 Closed in the default model.
MAR13014: 7BHGLZitr | 7-beta-OH-gliclazide [endoplasmic reticulum] => 7-beta-OH-gliclazide [cytosol] | several | - | - | - Closed in the default model.
MAR12456: excretion of 7-beta-OH-gliclazide into hepatic vein | 7-beta-OH-gliclazide [cytosol] => 7-beta-OH-gliclazide [extracellular] | several | - | - | 8825191 Closed in the default model.
MAR12461: efflux of acetaminophen by P-gp from the enterocytes into lumen | ATP [cytosol] + H2O [cytosol] + acetaminophen/paracetamol [cytosol] => ADP [cytosol] + H+ [cytosol] + Pi [cytosol] + acetaminophen/paracetamol [extracellular] | several | 3.6.3.44 | ABCB1 | 16930294, 20955690 Closed in the default model.
MAR12469: uptake of acetaminophen by enterocytes | acetaminophen/paracetamol [extracellular] => acetaminophen/paracetamol [cytosol] | several | - | - | 8165189, 34689 Closed in the default model.
MAR12926: ACMPitr | acetaminophen/paracetamol [cytosol] => acetaminophen/paracetamol [endoplasmic reticulum] | several | - | - | - Closed in the default model.
MAR12462: glucuronidation of acetaminophen in hepatocytes | UDP-glucuronate + acetaminophen/paracetamol => H+ + UDP + Acetaminophen glucuronide | endoplasmic reticulum | 2.4.1.17 | UGT1A6 or UGT1A9 or UGT1A1 | 11714888, 11215692 Closed in the default model.
MAR12927: ACMPGLUitr | Acetaminophen glucuronide [endoplasmic reticulum] => Acetaminophen glucuronide [cytosol] | several | - | - | - Closed in the default model.
MAR12466: efflux of acetaminophen-glucuronide-conjugate from enterocytes into portal blood | ATP [cytosol] + H2O [cytosol] + Acetaminophen glucuronide [cytosol] => ADP [cytosol] + H+ [cytosol] + Pi [cytosol] + Acetaminophen glucuronide [extracellular] | several | - | ABCC3 | -
MAR12467: uptake of acetaminophen-glucuronide-conjugate by the hepatocytes | ATP [cytosol] + H2O [cytosol] + Acetaminophen glucuronide [extracellular] => ADP [cytosol] + H+ [cytosol] + Pi [cytosol] + Acetaminophen glucuronide [cytosol] | several | - | ABCC3 | -
MAR13001: NAPQIhr | H+ + NADPH + O2 + acetaminophen/paracetamol => 2 H2O + NADP+ + NAPQI | endoplasmic reticulum | - | - | - Closed in the default model.
MAR12996: TMACMPhr | 5 H+ + 6 NADPH + O2 + SAM + NAPQI + PAPS => 5 H2O + 6 NADP+ + SAH + thiomethyl-conjugate-acetaminophen + PAP | endoplasmic reticulum | - | - | - Closed in the default model.
MAR13006: PAPitr | PAP [endoplasmic reticulum] => PAP [cytosol] | several | - | - | - Closed in the default model.
MAR12732: glucuronidation of thiomethyl-acetaminophen conjugate in hepatocytes | UDP-glucuronate + thiomethyl-conjugate-acetaminophen => H+ + UDP + glucuronide-thiomethyl-acetaminophen conjugate | endoplasmic reticulum | - | - | 1026559 Closed in the default model.
MAR12856: formation of thiomethyl-sulphoxide-conjugate of acetaminophen in hepatocytes | H+ + NADPH + O2 + thiomethyl-conjugate-acetaminophen => H2O + NADP+ + thiomethyl-sulphoxide-conjugate-acetaminophen | endoplasmic reticulum | - | - | 11215692 Closed in the default model.
MAR12873: glucuronidation of thiomethyl-sulphoxide-conjugate of acetaminophen in hepatocytes | UDP-glucuronate + thiomethyl-sulphoxide-conjugate-acetaminophen => H+ + UDP + thiomethyl-sulphoxide-acetaminophen-glucuronide | endoplasmic reticulum | - | - | 1026559 Closed in the default model.
MAR12983: THSACMPitr | thiomethyl-sulphoxide-conjugate-acetaminophen [endoplasmic reticulum] => thiomethyl-sulphoxide-conjugate-acetaminophen [cytosol] | several | - | - | - Closed in the default model.
MAR12985: TMACMPitr | thiomethyl-conjugate-acetaminophen [endoplasmic reticulum] => thiomethyl-conjugate-acetaminophen [cytosol] | several | - | - | - Closed in the default model.
MAR12470: uptake of acetaminophen by the hepatocytes | ATP [cytosol] + H2O [cytosol] + acetaminophen/paracetamol [extracellular] => ADP [cytosol] + H+ [cytosol] + Pi [cytosol] + acetaminophen/paracetamol [cytosol] | several | - | ABCC3 | -
MAR12463: uptake of acetaminophen-glutathione-conjugate into the enterocytes | acetaminophen-glutathione-conjugate [extracellular] => acetaminophen-glutathione-conjugate [cytosol] | several | - | - | 533560 Closed in the default model.
MAR12464: efflux of acetaminophen-glutathione-conjugate from enterocytes into portal blood | ATP [cytosol] + H2O [cytosol] + acetaminophen-glutathione-conjugate [cytosol] => ADP [cytosol] + H+ [cytosol] + Pi [cytosol] + acetaminophen-glutathione-conjugate [extracellular] | several | - | ABCC3 | -
MAR12465: uptake of acetaminophen-glutathione-conjugate by the hepatocytes | ATP [cytosol] + H2O [cytosol] + acetaminophen-glutathione-conjugate [extracellular] => ADP [cytosol] + H+ [cytosol] + Pi [cytosol] + acetaminophen-glutathione-conjugate [cytosol] | several | - | ABCC3 | -
MAR13000: ACMPGLUTitr | acetaminophen-glutathione-conjugate [cytosol] => acetaminophen-glutathione-conjugate [endoplasmic reticulum] | several | - | - | - Closed in the default model.
MAR12993: ACMPGLUTTRsc | acetaminophen-glutathione-conjugate => glutamate + cysteine-conjugate-acetaminophen + glycine | endoplasmic reticulum | - | - | - Closed in the default model.
MAR13004: GLYitr | glycine [endoplasmic reticulum] => glycine [cytosol] | several | - | - | - Closed in the default model.
MAR12998: CYSACMPitr | cysteine-conjugate-acetaminophen [endoplasmic reticulum] => cysteine-conjugate-acetaminophen [cytosol] | several | - | - | - Closed in the default model.
MAR12559: acetylation of cysteine-conjugate-acetaminophen in hepatocytes | acetyl-CoA + cysteine-conjugate-acetaminophen => CoA + H+ + acetaminophen-mercapturate-conjugate/N-acetyl-cysteine-acetaminophen | cytosol | - | - | 11215692 Closed in the default model.
MAR12787: efflux of acetaminophen-mercapturate-conjugate from enterocytes into portal blood | ATP [cytosol] + H2O [cytosol] + acetaminophen-mercapturate-conjugate/N-acetyl-cysteine-acetaminophen [cytosol] => ADP [cytosol] + H+ [cytosol] + Pi [cytosol] + acetaminophen-mercapturate-conjugate/N-acetyl-cysteine-acetaminophen [extracellular] | several | - | ABCC3 | -
MAR12788: uptake of acetaminophen-mercapturate-conjugate by the hepatocytes | ATP [cytosol] + H2O [cytosol] + acetaminophen-mercapturate-conjugate/N-acetyl-cysteine-acetaminophen [extracellular] => ADP [cytosol] + H+ [cytosol] + Pi [cytosol] + acetaminophen-mercapturate-conjugate/N-acetyl-cysteine-acetaminophen [cytosol] | several | - | ABCC3 | -
MAR12560: efflux of cysteine-conjugate-acetaminophen into hepatic vein | ATP [cytosol] + H2O [cytosol] + cysteine-conjugate-acetaminophen [cytosol] => ADP [cytosol] + H+ [cytosol] + Pi [cytosol] + cysteine-conjugate-acetaminophen [extracellular] | several | - | - | 1026559, 11215692 Closed in the default model.
MAR12474: alternative pathway for formation of AM19 from AM1 in hepatocytes | H+ + NADPH + O2 + AM1 (cyclosporine) => H2O + NADP+ + AM19 (cyclosporine) | endoplasmic reticulum | 1.14.13.-, 1.14.14.1 | CYP3A5 or CYP3A4 | 8595701 Closed in the default model.
MAR12928: AM19CSitr | AM19 (cyclosporine) [endoplasmic reticulum] => AM19 (cyclosporine) [cytosol] | several | - | - | - Closed in the default model.
MAR12476: efflux of AM19-cyclosporine into bile | ATP [cytosol] + H2O [cytosol] + AM19 (cyclosporine) [cytosol] => ADP [cytosol] + H+ [cytosol] + Pi [cytosol] + AM19 (cyclosporine) [extracellular] | several | - | - | 8361996, 8595701, 3276417, 1788988 Closed in the default model.
MAR12524: efflux of AM19-cyclosporine into hepatic vein | AM19 (cyclosporine) [cytosol] => AM19 (cyclosporine) [extracellular] | several | - | - | 8361996, 8595701, 3276417, 1788988 Closed in the default model.
MAR12475: oxidation of AM9 to AM19 (cyclosporine) in hepatocytes | H+ + NADPH + O2 + AM9 (cyclosporine) => H2O + NADP+ + AM19 (cyclosporine) | endoplasmic reticulum | - | - | 8361996, 2568911, 10503812 Closed in the default model.
MAR12477: demethylation of AM1A to AM1A4N in hepatocytes | H+ + SAH + AM1A (cyclosporine) => SAM + AM1A4N (cyclosporine) | cytosol | - | - | 8361996, 2568911, 10503812 Closed in the default model.
MAR12478: efflux of AM1A4N-cyclosporine into bile | ATP [cytosol] + H2O [cytosol] + AM1A4N (cyclosporine) [cytosol] => ADP [cytosol] + H+ [cytosol] + Pi [cytosol] + AM1A4N (cyclosporine) [extracellular] | several | - | - | 1788988, 8361996, 8595701, 3276417 Closed in the default model.
MAR12479: oxidation of AM1c to AM1Ac in hepatocytes (alternative mechanism) | O2 + AM1c (cyclosporine) => H+ + H2O + AM1Ac (cyclosporine) | endoplasmic reticulum | - | - | 8595701, 8361996 Closed in the default model.
MAR12481: formation of AM1A-cyclosporine in hepatocytes | NADPH + O2 + AM1AL (cyclosporine) => H2O + NADP+ + AM1A (cyclosporine) | endoplasmic reticulum | - | - | 8361996, 2568911, 10503812 Closed in the default model.
MAR12930: AM1ACSitr | AM1A (cyclosporine) [endoplasmic reticulum] => AM1A (cyclosporine) [cytosol] | several | - | - | - Closed in the default model.
MAR12482: efflux of AM1A-cyclosporine into bile | ATP [cytosol] + H2O [cytosol] + AM1A (cyclosporine) [cytosol] => ADP [cytosol] + H+ [cytosol] + Pi [cytosol] + AM1A (cyclosporine) [extracellular] | several | - | - | 8361996, 8595701, 3276417, 1788988 Closed in the default model.
MAR12483: efflux of AM1A (cyclosporine) into portal blood | AM1A (cyclosporine) [cytosol] => AM1A (cyclosporine) [extracellular] | several | - | - | 8849485, 1389941, 8361996, 8595701 Closed in the default model.
MAR12484: formation of AM1AL-cyclosporine in hepatocytes | NADP+ + AM1 (cyclosporine) => H+ + NADPH + AM1AL (cyclosporine) | cytosol | - | - | 8361996, 2568911, 10503812 Closed in the default model.
MAR12485: efflux of AM1AL-cyclosporine into bile | ATP [cytosol] + H2O [cytosol] + AM1AL (cyclosporine) [cytosol] => ADP [cytosol] + H+ [cytosol] + Pi [cytosol] + AM1AL (cyclosporine) [extracellular] | several | - | - | 1788988, 8361996, 8595701, 3276417 Closed in the default model.
MAR12486: efflux of AM1AL (cyclosporine) into portal blood | AM1AL (cyclosporine) [cytosol] => AM1AL (cyclosporine) [extracellular] | several | - | - | 8849485, 1389941, 8361996, 8595701 Closed in the default model.
MAR12931: AM1ALCSitr | AM1AL (cyclosporine) [cytosol] => AM1AL (cyclosporine) [endoplasmic reticulum] | several | - | - | - Closed in the default model.
MAR12487: demethylation of AM1c9 to AM1c4N9 in hepatocytes (alternative mechanism) | H+ + SAH + AM1c9 (cyclosporine) => SAM + AM1c4N9 (cyclosporine) | cytosol | - | - | 8595701, 8361996 Closed in the default model.
MAR12488: efflux of AM1c4N9-cyclosporine into bile | ATP [cytosol] + H2O [cytosol] + AM1c4N9 (cyclosporine) [cytosol] => ADP [cytosol] + H+ [cytosol] + Pi [cytosol] + AM1c4N9 (cyclosporine) [extracellular] | several | - | - | 1788988, 8361996, 8595701, 3276417 Closed in the default model.
MAR12489: oxidation of AM1c to AM1c9 in hepatocytes (alternative mechanism) | H+ + NADPH + O2 + AM1c (cyclosporine) => H2O + NADP+ + AM1c9 (cyclosporine) | endoplasmic reticulum | - | - | 8595701, 8361996 Closed in the default model.
MAR12932: AM1C9CSitr | AM1c9 (cyclosporine) [endoplasmic reticulum] => AM1c9 (cyclosporine) [cytosol] | several | - | - | - Closed in the default model.
MAR12490: efflux of AM1c9-cyclosporine into bile | ATP [cytosol] + H2O [cytosol] + AM1c9 (cyclosporine) [cytosol] => ADP [cytosol] + H+ [cytosol] + Pi [cytosol] + AM1c9 (cyclosporine) [extracellular] | several | - | - | 8361996, 8595701, 3276417, 1788988 Closed in the default model.
MAR12491: efflux of AM1c9-cyclosporine into hepatic vein | AM1c9 (cyclosporine) [cytosol] => AM1c9 (cyclosporine) [extracellular] | several | - | - | 8361996, 8595701, 3276417, 1788988 Closed in the default model.
MAR12492: oxidation of cyclosporine to AM1c in hepatocytes | H+ + NADPH + O2 + cyclosporine => H2O + NADP+ + AM1c (cyclosporine) | endoplasmic reticulum | - | - | 8361996, 2568911, 10503812 Closed in the default model.
MAR12495: glucuronidation of AM1c in hepatocytes | UDP-glucuronate + AM1c (cyclosporine) => H+ + UDP + AM1c-glucuronide (cyclosporine) | endoplasmic reticulum | - | - | 8361996 Closed in the default model.
MAR13015: AM1CCSitr | AM1c (cyclosporine) [endoplasmic reticulum] => AM1c (cyclosporine) [cytosol] | several | - | - | - Closed in the default model.
MAR12493: efflux of AM1c-cyclosporine into bile | ATP [cytosol] + H2O [cytosol] + AM1c (cyclosporine) [cytosol] => ADP [cytosol] + H+ [cytosol] + Pi [cytosol] + AM1c (cyclosporine) [extracellular] | several | - | - | 8361996, 8595701, 3276417, 1788988 Closed in the default model.
MAR12494: efflux of AM1c-cyclosporine into hepatic vein | AM1c (cyclosporine) [cytosol] => AM1c (cyclosporine) [extracellular] | several | - | - | 8361996, 8595701, 3276417, 1788988 Closed in the default model.
MAR12497: oxidation of cyclosporine to AM1 in hepatocytes | H+ + NADPH + O2 + cyclosporine => H2O + NADP+ + AM1 (cyclosporine) | endoplasmic reticulum | 1.14.13.-, 1.14.14.1 | CYP3A5 or CYP3A4 | 8361996, 2568911, 10503812 Closed in the default model.
MAR13024: AM1CSAitr | AM1 (cyclosporine) [endoplasmic reticulum] => AM1 (cyclosporine) [cytosol] | several | - | - | - Closed in the default model.
MAR12498: efflux of AM1 (cyclosporine) into portal blood | AM1 (cyclosporine) [cytosol] => AM1 (cyclosporine) [extracellular] | several | - | - | 8849485, 1389941, 8361996, 8595701 Closed in the default model.
MAR12525: efflux of AM1-cyclosporine into bile | ATP [cytosol] + H2O [cytosol] + AM1 (cyclosporine) [cytosol] => ADP [cytosol] + H+ [cytosol] + Pi [cytosol] + AM1 (cyclosporine) [extracellular] | several | - | - | 8361996, 8595701, 3276417, 1788988 Closed in the default model.
MAR12499: demethylation of AM9 to AM4N9 in hepatocytes | H+ + SAH + AM9 (cyclosporine) => SAM + AM4N9 (cyclosporine) | cytosol | - | - | 8361996, 2568911, 10503812 Closed in the default model.
MAR12501: efflux of AM4N9-cyclosporine into hepatic vein | AM4N9 (cyclosporine) [cytosol] => AM4N9 (cyclosporine) [extracellular] | several | - | - | 8361996, 8595701, 3276417, 1788988 Closed in the default model.
MAR12502: efflux of AM4N9-cyclosporine into bile | ATP [cytosol] + H2O [cytosol] + AM4N9 (cyclosporine) [cytosol] => ADP [cytosol] + H+ [cytosol] + Pi [cytosol] + AM4N9 (cyclosporine) [extracellular] | several | - | - | 8361996, 8595701, 3276417, 1788988 Closed in the default model.
MAR12500: oxidation of AM4N to AM4N9 in hepatocytes | H+ + NADPH + O2 + AM4N (cyclosporine) => H2O + NADP+ + AM4N9 (cyclosporine) | endoplasmic reticulum | - | - | 8361996, 2568911, 10503812 Closed in the default model.
MAR12934: AM4N9CSitr | AM4N9 (cyclosporine) [endoplasmic reticulum] => AM4N9 (cyclosporine) [cytosol] | several | - | - | - Closed in the default model.
MAR12503: demethylation of cyclosporine to AM4N in hepatocytes | H+ + SAH + cyclosporine => SAM + AM4N (cyclosporine) | cytosol | - | - | 8361996, 2568911, 10503812 Closed in the default model.
MAR12504: efflux of AM4N-cyclosporine into bile | ATP [cytosol] + H2O [cytosol] + AM4N (cyclosporine) [cytosol] => ADP [cytosol] + H+ [cytosol] + Pi [cytosol] + AM4N (cyclosporine) [extracellular] | several | - | - | 8361996, 8595701, 3276417, 1788988 Closed in the default model.
MAR12505: efflux of AM4N (cyclosporine) into portal blood | AM4N (cyclosporine) [cytosol] => AM4N (cyclosporine) [extracellular] | several | - | - | 8849485, 1389941, 8361996, 8595701 Closed in the default model.
MAR12935: AM4NCSitr | AM4N (cyclosporine) [cytosol] => AM4N (cyclosporine) [endoplasmic reticulum] | several | - | - | - Closed in the default model.
MAR12506: oxidation of cyclosporine to AM9 in hepatocytes | H+ + NADPH + O2 + cyclosporine => H2O + NADP+ + AM9 (cyclosporine) | endoplasmic reticulum | 1.14.13.-, 1.14.14.1 | CYP3A5 or CYP3A4 | 8361996, 2568911, 10503812 Closed in the default model.
MAR13025: AM9CSAitr | AM9 (cyclosporine) [endoplasmic reticulum] => AM9 (cyclosporine) [cytosol] | several | - | - | - Closed in the default model.
MAR12507: efflux of AM9-cyclosporine into bile | ATP [cytosol] + H2O [cytosol] + AM9 (cyclosporine) [cytosol] => ADP [cytosol] + H+ [cytosol] + Pi [cytosol] + AM9 (cyclosporine) [extracellular] | several | - | - | 8361996, 8595701, 3276417, 1788988 Closed in the default model.
MAR12508: efflux of AM9 (cyclosporine) into portal blood | AM9 (cyclosporine) [cytosol] => AM9 (cyclosporine) [extracellular] | several | - | - | 8849485, 1389941, 8361996, 8595701 Closed in the default model.
MAR12509: uptake of atorvastatin by enterocytes by MCT1 | H+ [extracellular] + atorvastatin-acid [extracellular] => H+ [cytosol] + atorvastatin-acid [cytosol] | several | - | SLC16A1 | 10751037, 14695265, 9639576 Closed in the default model.
MAR12514: efflux of atorvastatin acid by P-gp from the enterocytes into lumen | ATP [cytosol] + H2O [cytosol] + atorvastatin-acid [cytosol] => ADP [cytosol] + H+ [cytosol] + Pi [cytosol] + atorvastatin-acid [extracellular] | several | 3.6.3.44 | ABCB1 | 10751037, 15616150 Closed in the default model.
MAR12510: uptake of atorvastatin by enterocytes | HCO3- [cytosol] + atorvastatin-acid [extracellular] => HCO3- [extracellular] + atorvastatin-acid [cytosol] | several | - | SLCO2B1 | - Closed in the default model.
MAR12520: lactonization of atorvastatin in hepatocytes | ATP + atorvastatin-acid => AMP + PPi + atorvastatin-lactone | cytosol | - | - | 11038166, 14531725, 11950779 Closed in the default model.
MAR12511: conversion of lactone to acid form of atorvastatin in hepatocytes | H2O + atorvastatin-lactone => H+ + atorvastatin-acid | cytosol | 3.1.1.2 | PON3 | 11038166, 14531725, 11950779 Closed in the default model.
MAR13009: ATVACIDitr | atorvastatin-acid [cytosol] => atorvastatin-acid [endoplasmic reticulum] | several | - | - | - Closed in the default model.
MAR12515: glucuronidation of atorvastatin to atorvastatin acyl glucuronide (G2) in hepatocytes | UDP-glucuronate + atorvastatin-acid => UDP + atorvastatin-acyl-glucuronide / G2 | endoplasmic reticulum | 2.4.1.17 | UGT2B7 or UGT1A1 or UGT1A8 or UGT1A3 or UGT1A4 | 17470524 Closed in the default model.
MAR12519: spontaneous conversion of glucuronide (G2) to lactone form of atorvastatin | atorvastatin-acyl-glucuronide / G2 => glucuronate + atorvastatin-lactone | endoplasmic reticulum | - | - | 17470524 Closed in the default model.
MAR12517: glucuronidation of atorvastatin lactone to atorvastain lactone ether glucuronide (G3) in hepatocytes | UDP-glucuronate + atorvastatin-lactone => H+ + UDP + atorvastatin-lactone-ether-glucuronide / G3 | endoplasmic reticulum | 2.4.1.17 | UGT2B7 or UGT1A1 or UGT1A8 or UGT1A3 or UGT1A4 | 17470524 Closed in the default model.
MAR12521: spontaneous conversion of atorvastain lactone ether glucuronide (G3) to atorvastatin-lactone in hepatocytes | H2O + atorvastatin-lactone-ether-glucuronide / G3 => glucuronate + atorvastatin-lactone | endoplasmic reticulum | - | - | 17470524 Closed in the default model.
MAR12516: glucuronidation of atorvastatin to atorvastatin ether glucuronide (G1) in hepatocytes | 2 UDP-glucuronate + atorvastatin-acid => 2 H+ + 2 UDP + atorvastatin-ether-glucuronide -G1 | endoplasmic reticulum | 2.4.1.17 | UGT1A9 or UGT1A3 or UGT1A4 | 17470524 Closed in the default model.
MAR12512: spontaneous conversion of atorvastatin ether glucuronide (G1) to atorvastatin-acid | 2 H2O + atorvastatin-ether-glucuronide -G1 => 2 glucuronate + atorvastatin-acid | endoplasmic reticulum | - | - | 17470524 Closed in the default model.
MAR12523: efflux of atorvastatin lactone by P-gp from the enterocytes into lumen | ATP [cytosol] + H2O [cytosol] + atorvastatin-lactone [cytosol] => ADP [cytosol] + H+ [cytosol] + Pi [cytosol] + atorvastatin-lactone [extracellular] | several | 3.6.3.44 | ABCB1 | 15616150 Closed in the default model.
MAR12518: uptake of atorvastatin-lactone into hepatocytes | HCO3- [cytosol] + atorvastatin-lactone [extracellular] => HCO3- [extracellular] + atorvastatin-lactone [cytosol] | several | - | SLCO1B1 or SLCO2B1 | - Closed in the default model.
MAR13010: ATVLACitr | atorvastatin-lactone [cytosol] => atorvastatin-lactone [endoplasmic reticulum] | several | - | - | - Closed in the default model.
MAR12522: passive diffusion of atorvastatin lactone into hepatocytes | atorvastatin-lactone [extracellular] => atorvastatin-lactone [cytosol] | several | - | - | 21710988, 14531725 Closed in the default model.
MAR12513: passive diffusion of atorvastatin into enterocytes | atorvastatin-acid [extracellular] => atorvastatin-acid [cytosol] | several | - | - | 21710988, 14531725 Closed in the default model.
MAR12530: excretion of carboxy-gliclazide into bile | ATP [cytosol] + H2O [cytosol] + carboxy-gliclazide [cytosol] => ADP [cytosol] + H+ [cytosol] + Pi [cytosol] + carboxy-gliclazide [extracellular] | several | - | - | 1794262 Closed in the default model.
MAR12531: oxidation of methyl-hydroxy-gliclazide to carboxy-gliclazide in hepatocytes | O2 + Methyl-hydroxy-gliclazide => H+ + H2O + carboxy-gliclazide | endoplasmic reticulum | - | - | 18204476, 1794262, 17517049, 8825191, 3984386 Closed in the default model.
MAR12938: CRGLZitr | carboxy-gliclazide [endoplasmic reticulum] => carboxy-gliclazide [cytosol] | several | - | - | - Closed in the default model.
MAR12532: excretion of carboxy-gliclazide into hepatic vein | carboxy-gliclazide [cytosol] => carboxy-gliclazide [extracellular] | several | - | - | 8825191 Closed in the default model.
MAR12533: hydroxylation of cerivastatin-M1 to M24 in hepatocytes | H+ + NADPH + O2 + cerivastatin-M1 => H2O + NADP+ + cerivastatin-M24 | endoplasmic reticulum | 1.14.14.1, 1.14.13.- | CYP2C8 or CYP3A4 | 10976657, 12433802, 9172950, 10976657, 20739906, 9804052, 11129127 Closed in the default model.